CoA synthesis in Escherichia coli DEC14C
Subsystem of AGORA2 Escherichia coli DEC14C, a genome-scale metabolic model of Escherichia coli DEC14C, version 2.01. It holds 12 reactions and 11 genes.

reaction | equation | compartment | EC | gene rule | PMID
ACPS1: acyl-carrier protein synthase | apoprotein + CoA → acyl carrier protein + H+ + adenosine 3,5-bismonophosphate(4-) | cytosol | 2.7.8.7 | BD97_RS09765 | -
r0578: ATP:Pantothenate 4-Phosphotransferase | ATP + pantetheine ⇌ ADP + H+ + Pantetheine 4-phosphate | cytosol | 2.7.1.33 | 868203.3.4694_7.peg | -
PTPAT: Phosphopantetheine Adenylyltransferase (Ec 2.7.7.3) | ATP + H+ + Pantetheine 4-phosphate → Dephospho-CoA + Diphosphate | cytosol | - | 868203.3.4224_15.peg | -
DPCOAK: Dephospho Coenzyme A Kinase | ATP + Dephospho-CoA → ADP + CoA + H+ | cytosol | 2.7.1.24 | 868203.3.211_12.peg | -
2DHPL: 2 dehydropantoate formaldehyde lyase 3 methyl 2 oxobutanoate forming | 2-Dehydropantoate ⇌ 3-methyl-2-oxobutanoate + formaldehyde | cytosol | - | BD97_RS26470 or BD97_RS02015 | -
MOHMT: 3-methyl-2-oxobutanoate hydroxymethyltransferase | 3-methyl-2-oxobutanoate + H2O + 5,10-Methylenetetrahydrofolate → 2-Dehydropantoate + 5,6,7,8-Tetrahydrofolate | cytosol | 2.1.2.11 | 868203.3.243.peg | -
DPR: 2-dehydropantoate 2-reductase | 2-Dehydropantoate + H+ + NADPH → NADP+ + (R)-Pantoate | cytosol | 1.1.1.169 | 868203.3.554.peg | -
PANTS: pantothenate synthase | beta-alanine + ATP + (R)-Pantoate → AMP + H+ + (R)-Pantothenate + Diphosphate | cytosol | 6.3.2.1 | 868203.3.242.peg | -
PNTK: Pantothenate Kinase | ATP + (R)-Pantothenate → D-4-Phosphopantothenate + ADP + H+ | cytosol | 2.7.1.33 | 868203.3.4694_7.peg | -
PPNCL3: Phosphopantothenate-Cysteine Ligase | D-4-Phosphopantothenate + ATP + L-cysteine → N-((R)-4-Phosphopantothenoyl)-L-cysteine + AMP + H+ + Diphosphate | cytosol | 6.3.2.-, 6.3.2.5 | BD97_RS04360 | -
PPCDC: Phosphopantothenoylcysteine Decarboxylase | N-((R)-4-Phosphopantothenoyl)-L-cysteine + H+ → CO2 + Pantetheine 4-phosphate | cytosol | 4.1.1.36 | 868203.3.4229.peg | -
r0671: (R)-4-Phosphopantothenate:L-Cysteine Ligase Ec:6.3.2.5 | D-4-Phosphopantothenate + CTP + L-cysteine → N-((R)-4-Phosphopantothenoyl)-L-cysteine + CMP + H+ + Diphosphate | cytosol | 6.3.2.5 | 868203.3.4229.peg | -